metaCycRxns (SysBioChalmers/RAVEN): glucosinolate activation
Organism: an organism or community that the file does not name
6 reactions.

reaction | equation | compartment | EC | gene rule | PMID
RXN-8134 | Aliphatic-glucosinolates + H2O => D-Glucose + THIOHYDROXIMATE-O-SULFATES | several | 3.2.1.147 | - | -
RXN-8136 | THIOHYDROXIMATE-O-SULFATES => S + Nitriles + H+ + Sulfate | several | - | - | -
RXN-8135 | THIOHYDROXIMATE-O-SULFATES => ISOTHIOCYANATES + H+ + Sulfate | several | - | - | -
RXN-18217 | Aliphatic-glucosinolates + H2O => D-Glucose + THIOHYDROXIMATE-O-SULFATES | several | 3.2.1.147 | - | -
RXN-18216 | H2O + a (Z)-alkenyl glucosinolate => Alkenyl-Thiohydroximate-O-Sulfates + D-Glucose | several | 3.2.1.147 | - | -
RXN-8137 | Alkenyl-Thiohydroximate-O-Sulfates => EPITHIONITRILES + H+ + Sulfate | several | - | - | -